One subsystem of Lactobacillus delbrueckii subsp. lactis CRL581 (Tjmoutinho/Lactobacillus), a genome-scale metabolic model of Lactobacillus delbrueckii subsp. lactis CRL581: 13 reactions and 16 genes.
The model file names no subsystems; reactions are grouped by the subsystem or pathway that their identifiers have in BiGG, VMH, KEGG or MetaCyc, so a group may be only a fragment of its pathway.

1. UDPglucose 4-epimerase, EC 5.1.3.2
   UDP-glucose ⇌ UDP-galactose  (cytosol)
   Genes: 1269760_._3_._peg_._1667

2. UDP-D-galactopyranose furanomutase, EC 5.4.99.9
   UDP-galactose ⇌ UDP-D-galacto-1,4-furanose  (cytosol)
   Genes: 1269760_._3_._peg_._1753

3. UTP:alpha-D-galactose-1-phosphate uridylyltransferase, EC 2.7.7.10
   UTP + D-Galactose 1-phosphate ⇌ PPi + UDP-galactose  (cytosol)
   Genes: 1269760_._3_._peg_._1636

4. sucrose glucohydrolase, EC 3.2.1.10, 3.2.1.20, 3.2.1.48
   H2O + Sucrose → D-Glucose + D-Fructose  (cytosol)
   Genes: 1269760_._3_._peg_._339

5. Lactose 6-phosphate 6-phosphogalactohydrolase, EC 3.2.1.85
   H2O + Lactose-6-phosphate → beta-D-Glucose + 6-Phospho-D-galactose  (cytosol)
   Genes: 1269760_._3_._peg_._1630

6. D-Galactose 6-phosphate ketol-isomerase, EC 5.3.1.26
   6-Phospho-D-galactose ⇌ D-Tagatose 6-phosphate  (cytosol)
   Genes: 1269760_._3_._peg_._1620 or 1269760_._3_._peg_._1619

7. UTP:D-Tagatose 6-phosphate 1-phosphotransferase, EC 2.7.1.11
   UTP + D-Tagatose 6-phosphate ⇌ UDP + H+ + D-Tagatose 1,6-biphosphate  (cytosol)
   Genes: 1269760_._3_._peg_._545 or 1269760_._3_._peg_._546

8. CTP:D-Tagatose 6-phosphate 1-phosphotransferase, EC 2.7.1.11
   CTP + D-Tagatose 6-phosphate ⇌ H+ + CDP + D-Tagatose 1,6-biphosphate  (cytosol)
   Genes: 1269760_._3_._peg_._545 or 1269760_._3_._peg_._546

9. ATP:D-tagatose-6-phosphate 1-phosphotransferase, EC 2.7.1.11, 2.7.1.144, 2.7.1.56
   ATP + D-Tagatose 6-phosphate ⇌ ADP + H+ + D-Tagatose 1,6-biphosphate  (cytosol)
   Genes: (1269760_._3_._peg_._1623 and 1269760_._3_._peg_._669) or (1269760_._3_._peg_._1648 or 1269760_._3_._peg_._818) or (1269760_._3_._peg_._545 or 1269760_._3_._peg_._546) or 1269760_._3_._peg_._1635

10. ITP:D-Tagatose 6-phosphate 1-phosphotransferase, EC 2.7.1.11
   ITP + D-Tagatose 6-phosphate ⇌ H+ + IDP + D-Tagatose 1,6-biphosphate  (cytosol)
   Genes: 1269760_._3_._peg_._545 or 1269760_._3_._peg_._546

11. D-tagatose 1,6-bisphosphate D-glyceraldehyde-3-phosphate-lyase (glycerone-phosphate-forming), EC 4.1.2.40
   D-Tagatose 1,6-biphosphate ⇌ Glycerone-phosphate + Glyceraldehyde3-phosphate  (cytosol)
   Genes: 1269760_._3_._peg_._1624

12. 2-dehydro-3-deoxy-D-galactonate-6-phosphate D-glyceraldehyde-3-phosphate-lyase (pyruvate-forming), EC 4.1.2.21, 4.1.2.55
   2-Dehydro-3-deoxy-D-galactonate 6-phosphate ⇌ Pyruvate + Glyceraldehyde3-phosphate  (cytosol)
   Genes: 1269760_._3_._peg_._1444

13. ATP:D-galactose 1-phosphotransferase, EC 2.7.1.6
   ATP + Galactose ⇌ ADP + H+ + D-Galactose 1-phosphate  (cytosol)
   Genes: 1269760_._3_._peg_._1635

Genes: 1269760_._3_._peg_._545, 1269760_._3_._peg_._546, 1269760_._3_._peg_._1623, 1269760_._3_._peg_._669, 1269760_._3_._peg_._1648, 1269760_._3_._peg_._818, 1269760_._3_._peg_._1635, 1269760_._3_._peg_._1667, 1269760_._3_._peg_._1624, 1269760_._3_._peg_._339, 1269760_._3_._peg_._1753, 1269760_._3_._peg_._1620, 1269760_._3_._peg_._1619, 1269760_._3_._peg_._1636, 1269760_._3_._peg_._1630, 1269760_._3_._peg_._1444

Subsystem: Galactose metabolism